KBase model GCF_000801295.1: Transport
Organism: endosymbiont of unidentified scaly snail isolate Monju
43 reactions and 25 genes.
The model file names no subsystems; reactions are grouped by the subsystem or pathway that their identifiers have in BiGG, VMH, KEGG or MetaCyc, so a group may be only a fragment of its pathway.

- H+ [extracellular space] + Fumarate [extracellular space] <=> H+ [cytosol] + Fumarate [cytosol]. Transport of dicarboxylates, extracellular (EC 2.A.56.-.-), encoded by EBS_RS07095.
- Succinate [extracellular space] + H+ [extracellular space] <=> Succinate [cytosol] + H+ [cytosol]. Transport of succinate, extracellular (EC 2.A.56.-.-), encoded by EBS_RS07095.
- H2O [cytosol] + ATP [cytosol] + Pb [cytosol] => ADP [cytosol] + Phosphate [cytosol] + H+ [cytosol] + Pb [extracellular space]. Lead (Pb+2) ABC transporter, encoded by EBS_RS02065.
- H2O [cytosol] + ATP [cytosol] + L-alanylglycine [extracellular space] => ADP [cytosol] + Phosphate [cytosol] + H+ [cytosol] + L-alanylglycine [cytosol]. oligopeptide-transporting ATPase (EC 3.6.3.23, 3.A.1.5.-), encoded by EBS_RS07035 or (EBS_RS06095 and EBS_RS07050).
- H2O [cytosol] + ATP [cytosol] + ala-L-Thr-L [extracellular space] => ADP [cytosol] + Phosphate [cytosol] + H+ [cytosol] + ala-L-Thr-L [cytosol]. Dipeptide transport via ABC system (ala-thr) (EC 3.A.1.5.-), encoded by EBS_RS07035 or (EBS_RS06095 and EBS_RS07050).
- PPi [cytosol] + H+ [cytosol] => PPi [extracellular space] + H+ [extracellular space]. phosphate ABC transporter permease protein, encoded by EBS_RS01165.
- H2O [cytosol] + ATP [cytosol] + ala-L-glu-L [extracellular space] => ADP [cytosol] + Phosphate [cytosol] + H+ [cytosol] + ala-L-glu-L [cytosol]. Dipeptide transport via ABC system (ala-glu) (EC 3.A.1.5.-), encoded by EBS_RS07035 or (EBS_RS06095 and EBS_RS07050).
- Phosphoenolpyruvate [cytosol] + Salicin [extracellular space] <=> Pyruvate [cytosol] + Salicin-6P [cytosol]. salicin transport via PEP:Pyr PTS, encoded by EBS_RS11725.
- H2O [cytosol] + ATP [cytosol] + Cys-Gly [extracellular space] => ADP [cytosol] + Phosphate [cytosol] + H+ [cytosol] + Cys-Gly [cytosol]. oligopeptide-transporting ATPase (EC 3.6.3.23, 3.A.1.5.-), encoded by EBS_RS07035 or (EBS_RS06095 and EBS_RS07050).
- NH3 [extracellular space] <=> NH3 [cytosol]. Ammonia transport via diffusion, encoded by EBS_RS02865 and EBS_RS10910.
- H2O [cytosol] + ATP [cytosol] + Gly-Met [extracellular space] => ADP [cytosol] + Phosphate [cytosol] + H+ [cytosol] + Gly-Met [cytosol]. oligopeptide-transporting ATPase (EC 3.6.3.23, 3.A.1.5.-), encoded by EBS_RS07035 or (EBS_RS06095 and EBS_RS07050).
- 0.5 O2 [cytosol] + 2.5 H+ [cytosol] + Ubiquinol-8 [cytosol] => H2O [cytosol] + 2.5 H+ [extracellular space] + Ubiquinone-8 [cytosol]. cytochrome oxidase bo3 (ubiquinol-8: 2.5 protons), encoded by EBS_RS04665 or EBS_RS06620 or (EBS_RS11425 and EBS_RS11420 and EBS_RS07205) or EBS_RS12790.
- H2O [cytosol] + ATP [cytosol] + ala-L-asp-L [extracellular space] => ADP [cytosol] + Phosphate [cytosol] + H+ [cytosol] + ala-L-asp-L [cytosol]. oligopeptide-transporting ATPase (EC 3.6.3.23, 3.A.1.5.-), encoded by EBS_RS07035 or (EBS_RS06095 and EBS_RS07050).
- H2O [cytosol] + ATP [cytosol] + Gly-Phe [extracellular space] => ADP [cytosol] + Phosphate [cytosol] + H+ [cytosol] + Gly-Phe [cytosol]. Gly-Phe ABC transporters (EC 3.A.1.5.-), encoded by EBS_RS07035 or (EBS_RS06095 and EBS_RS07050).
- H2O [cytosol] + ATP [cytosol] + Gly-Cys [extracellular space] => ADP [cytosol] + Phosphate [cytosol] + H+ [cytosol] + Gly-Cys [cytosol]. Gly-Cys ABC transporters (EC 3.A.1.5.-), encoded by EBS_RS07035 or (EBS_RS06095 and EBS_RS07050).
- H2O [cytosol] + ATP [cytosol] + Gly-Gln [extracellular space] => ADP [cytosol] + Phosphate [cytosol] + H+ [cytosol] + Gly-Gln [cytosol]. oligopeptide-transporting ATPase (EC 3.6.3.23, 3.A.1.5.-), encoded by EBS_RS07035 or (EBS_RS06095 and EBS_RS07050).
- H2O [cytosol] + ATP [cytosol] + Vitamin B12r [extracellular space] => ADP [cytosol] + Phosphate [cytosol] + H+ [cytosol] + Vitamin B12r [cytosol]. ATP phosphohydrolase (vitamin B12-importing) (EC 3.6.3.33), encoded by EBS_RS02965.
- H2O [cytosol] + ATP [cytosol] + Mg [extracellular space] => ADP [cytosol] + Phosphate [cytosol] + H+ [cytosol] + Mg [cytosol]. Mg2+-importing ATPase (EC 3.6.3.2, 7.2.2.m), no gene assigned.
- Phosphate [cytosol] + H+ [cytosol] => Phosphate [extracellular space] + H+ [extracellular space]. Inorganic phosphate transporter (EC 2.A.20.-.-), encoded by EBS_RS01165.
- Zn2+ [cytosol] + H+ [extracellular space] + K+ [extracellular space] <=> Zn2+ [extracellular space] + H+ [cytosol] + K+ [cytosol]. ZN2t4, encoded by EBS_RS05860.
- H2O [cytosol] + ATP [cytosol] + Gly-Tyr [extracellular space] => ADP [cytosol] + Phosphate [cytosol] + H+ [cytosol] + Gly-Tyr [cytosol]. Gly-Try ABC transporters (EC 3.A.1.5.-), encoded by EBS_RS07035 or (EBS_RS06095 and EBS_RS07050).
- H+ [cytosol] + Na+ [extracellular space] <=> H+ [extracellular space] + Na+ [cytosol]. Proton sodium antiport, encoded by EBS_RS01510 or EBS_RS01510.
- Cl- [cytosol] <=> Cl- [extracellular space]. chlorideion transport out via diffusion, encoded by EBS_RS10665.
- H2O [cytosol] + ATP [cytosol] + Ala-Leu [extracellular space] => ADP [cytosol] + Phosphate [cytosol] + H+ [cytosol] + Ala-Leu [cytosol]. oligopeptide-transporting ATPase (EC 3.6.3.23, 3.A.1.5.-), encoded by EBS_RS07035 or (EBS_RS06095 and EBS_RS07050).
- H+ [extracellular space] + K+ [extracellular space] + Cd2+ [cytosol] <=> H+ [cytosol] + K+ [cytosol] + Cd2+ [extracellular space]. cadminum transport out via antiport, encoded by EBS_RS05860.
- H2O [cytosol] + ATP [cytosol] + gly-asp-L [extracellular space] => ADP [cytosol] + Phosphate [cytosol] + H+ [cytosol] + gly-asp-L [cytosol]. oligopeptide-transporting ATPase (EC 3.6.3.23), encoded by EBS_RS07035 or (EBS_RS06095 and EBS_RS07050).
- H+ [extracellular space] + Nitrate [extracellular space] <=> H+ [cytosol] + Nitrate [cytosol]. nitrate transport in via proton symport, encoded by EBS_RS03265.
- H2O [cytosol] + ATP [cytosol] + gly-pro-L [extracellular space] => ADP [cytosol] + Phosphate [cytosol] + H+ [cytosol] + gly-pro-L [cytosol]. Dipeptide transport via ABC system (gly-pro-L) (EC 3.A.1.5.-), encoded by EBS_RS07035 or (EBS_RS06095 and EBS_RS07050).
- Sulfate [extracellular space] + H+ [extracellular space] <=> Sulfate [cytosol] + H+ [cytosol]. sulfate transport in via proton symport (EC 2.A.53.-.-), encoded by EBS_RS05100 and EBS_RS03365.
- 0.5 O2 [cytosol] + 6 H+ [cytosol] + 2 Cytochrome c2+ [cytosol] <=> H2O [cytosol] + 4 H+ [extracellular space] + 2 Cytochrome c3+ [cytosol]. cytochrome-c oxidase (H+/e- = 2) (EC 1.9.3.1), encoded by EBS_RS01270 and EBS_RS01280.
- H2O [cytosol] + ATP [cytosol] + Gly-Leu [extracellular space] => ADP [cytosol] + Phosphate [cytosol] + H+ [cytosol] + Gly-Leu [cytosol]. Gly-Leu ABC transporters (EC 3.A.1.5.-), encoded by EBS_RS07035 or (EBS_RS06095 and EBS_RS07050).
- O2 [extracellular space] <=> O2 [cytosol]. O2 transport via diffusion, no gene assigned.
- H2O [cytosol] + ATP [cytosol] + Vitamin B12 [extracellular space] => ADP [cytosol] + Phosphate [cytosol] + H+ [cytosol] + Vitamin B12 [cytosol]. Vitamin ABC transport, encoded by EBS_RS02965.
- H2O [cytosol] + ATP [cytosol] + gly-glu-L [extracellular space] => ADP [cytosol] + Phosphate [cytosol] + H+ [cytosol] + gly-glu-L [cytosol]. Dipeptide transport via ABC system (gly-glu), encoded by EBS_RS07035 or (EBS_RS06095 and EBS_RS07050).
- H2O [cytosol] + ATP [cytosol] + Ala-Gln [extracellular space] => ADP [cytosol] + Phosphate [cytosol] + H+ [cytosol] + Ala-Gln [cytosol]. oligopeptide-transporting ATPase (EC 3.6.3.23, 3.A.1.5.-), encoded by EBS_RS07035 or (EBS_RS06095 and EBS_RS07050).
- H2O [cytosol] + ATP [cytosol] + met-L-ala-L [extracellular space] => ADP [cytosol] + Phosphate [cytosol] + H+ [cytosol] + met-L-ala-L [cytosol]. Dipeptide transport via ABC system (met-ala) (EC 3.A.1.5.-), encoded by EBS_RS07035 or (EBS_RS06095 and EBS_RS07050).
- H2O [cytosol] + ATP [cytosol] + gly-asn-L [extracellular space] => ADP [cytosol] + Phosphate [cytosol] + H+ [cytosol] + gly-asn-L [cytosol]. Dipeptide transport via ABC system (gly-asn) (EC 3.A.1.5.-), encoded by EBS_RS07035 or (EBS_RS06095 and EBS_RS07050).
- H2O [cytosol] + ATP [cytosol] + Ala-His [extracellular space] => ADP [cytosol] + Phosphate [cytosol] + H+ [cytosol] + Ala-His [cytosol]. oligopeptide-transporting ATPase (EC 3.6.3.23, 3.A.1.5.-), encoded by EBS_RS07035 or (EBS_RS06095 and EBS_RS07050).
- CO2 [extracellular space] <=> CO2 [cytosol]. CO2 transporter via diffusion, no gene assigned.
- Co2+ [extracellular space] => Co2+ [cytosol]. cobalt transport in/out via permease (no H+), no gene assigned.
- 4-Hydroxy-benzylalcohol [cytosol] => 4-Hydroxy-benzylalcohol [extracellular space]. transport of 4-hydroxybenzyl alcohol [extraorganism-cytosol](passive), no gene assigned.
- H2O [cytosol] + ATP [cytosol] + Cu2+ [extracellular space] => ADP [cytosol] + Phosphate [cytosol] + Cu2+ [cytosol] + H+ [cytosol]. Copper transport via ABC system, encoded by EBS_RS01340 and EBS_RS02065.
- H2O [cytosol] + ATP [cytosol] + Cu2+ [cytosol] => ADP [cytosol] + Phosphate [cytosol] + Cu2+ [extracellular space] + H+ [cytosol]. Copper-transporting ATPase (EC 3.6.3.-, 3.6.3.4, 3.A.3.-.-), encoded by EBS_RS01340 and EBS_RS02065.